Carbon fixation pathways in prokaryotes - Aggregatibacter aphrophilus NJ8700
KEGG pathway aap00720
Organism: Aggregatibacter aphrophilus NJ8700 (Prokaryotes > Bacteria > other Gammaproteobacteria > Aggregatibacter)
Projected from a reference pathway through KEGG orthologs, so not all of it need apply to this organism.
Class: Metabolism > Energy metabolism

[Phosphate acetyltransferase-acetate kinase pathway, acetyl-CoA => acetate (module M00579, complete in this genome)]
(1) Acetyl-CoA <=> Acetyl phosphate. Acetyl-CoA + Orthophosphate <=> CoA + Acetyl phosphate (R00230, EC 2.3.1.8). Catalysed by phosphate acetyltransferase: NT05HA_0949.
(2) Acetyl phosphate <=> Acetate. ATP + Acetate <=> ADP + Acetyl phosphate (R00315, EC 2.7.2.1). Catalysed by acetate kinase: NT05HA_0948.

[Further reactions]
  Acetyl-CoA => Malonyl-CoA. ATP + Acetyl-CoA + HCO3- <=> ADP + Orthophosphate + Malonyl-CoA (R00742, EC 6.4.1.2). Catalysed by acetyl-CoA carboxylase, biotin carboxylase subunit: NT05HA_0095; acetyl-CoA carboxylase carboxyl transferase subunit alpha: NT05HA_0460; acetyl-CoA carboxylase carboxyl transferase subunit beta: NT05HA_0732; acetyl-CoA carboxylase biotin carboxyl carrier protein: NT05HA_0094.
  Succinate <=> Fumarate. Quinone + Succinate <=> Hydroquinone + Fumarate (R02164, EC 1.3.5.1). Catalysed by succinate dehydrogenase flavoprotein subunit: NT05HA_1299; succinate dehydrogenase iron-sulfur subunit: NT05HA_1300; succinate dehydrogenase subunit C: NT05HA_1301; succinate dehydrogenase subunit D: NT05HA_1302.
  Fumarate <=> (S)-Malate. (S)-Malate <=> Fumarate + H2O (R01082, EC 4.2.1.2). Catalysed by fumarate hydratase, class II: NT05HA_1233.
  Phosphoenolpyruvate => Oxaloacetate. Orthophosphate + Oxaloacetate <=> H2O + Phosphoenolpyruvate + CO2 (R00345, EC 4.1.1.31). Catalysed by phosphoenolpyruvate carboxylase: NT05HA_0902.
  Oxaloacetate => (S)-Malate. (S)-Malate + NAD+ <=> Oxaloacetate + NADH + H+ (R00342, EC 1.1.1.37). Catalysed by malate dehydrogenase: NT05HA_1109.
  Succinate => Succinyl-CoA. ATP + Succinate + CoA <=> ADP + Orthophosphate + Succinyl-CoA (R00405, EC 6.2.1.5). Catalysed by succinyl-CoA synthetase alpha subunit: NT05HA_0441; succinyl-CoA synthetase beta subunit: NT05HA_0440.
  CO2 => Formate. CO2 + Hydrogen <=> Formate (R12754, EC 1.17.98.5). Catalysed by formate dehydrogenase (hydrogenase) / hydrogen-dependent carbon dioxide reductase: NT05HA_1150, NT05HA_1151.
  10-Formyltetrahydrofolate => 5,10-Methenyltetrahydrofolate. 5,10-Methenyltetrahydrofolate + H2O <=> 10-Formyltetrahydrofolate + H+ (R01655, EC 3.5.4.9). Catalysed by methylenetetrahydrofolate dehydrogenase (NADP+) / methenyltetrahydrofolate cyclohydrolase: NT05HA_1689.
  5,10-Methenyltetrahydrofolate => 5,10-Methylenetetrahydrofolate. 5,10-Methylenetetrahydrofolate + NADP+ <=> 5,10-Methenyltetrahydrofolate + NADPH (R01220, EC 1.5.1.5). Catalysed by methylenetetrahydrofolate dehydrogenase (NADP+) / methenyltetrahydrofolate cyclohydrolase: NT05HA_1689.
  5,10-Methylenetetrahydrofolate => 5-Methyltetrahydrofolate. 5-Methyltetrahydrofolate + NAD+ <=> 5,10-Methylenetetrahydrofolate + NADH + H+ (R07168, EC 1.5.1.54). Catalysed by methylenetetrahydrofolate reductase (NADH): NT05HA_0300.

[Modules complete in this genome]
  Phosphate acetyltransferase-acetate kinase pathway, acetyl-CoA => acetate (M00579)
